Benzoxazinoid biosynthesis in Methylococcus capsulatus (strain ATCC 33009 / NCIMB 11132 / Bath)
Subsystem of Path2Models BMID000000141026, a genome-scale metabolic model of Methylococcus capsulatus (strain ATCC 33009 / NCIMB 11132 / Bath). It holds 1 reaction and 1 gene.
The model assigns no subsystems; reactions are grouped by the KEGG pathway of their KEGG reaction, so a group may be only a fragment of its pathway. Arrows are two-way because the pipeline did not curate directions.

1. (1S,2R)-1-C-(indol-3-yl)glycerol 3-phosphate D-glyceraldehyde-3-phosphate-lyase (MNXR5141_i), EC 4.1.2.8, 4.2.1.20
   indole + D-glyceraldehyde 3-phosphate <-> (1S,2R)-1-C-(indol-3-yl)glycerol 3-phosphate(2-)  (intracellular)
   Genes: trpA